Peptidoglycan biosynthesis in Gardnerella vaginalis
Subsystem of 2702.525 (emmamglass/bacterialvaginosis_interactions), a genome-scale metabolic model of Gardnerella vaginalis. It holds 8 reactions and 6 genes.
The model file names no subsystems; reactions are grouped by the subsystem or pathway that their identifiers have in BiGG, VMH, KEGG or MetaCyc, so a group may be only a fragment of its pathway.
Identifiers like gvh:HMPREF9231_1087 are KEGG genes, often of other species, which seem to stand in for this genome's matching genes.

- UDP-N-acetylmuramoyl-L-alanyl-D-glutamyl-L-lysine + ATP + Ala-Ala ⇌ UDP-N-acetylmuramoyl-L-alanyl-D-glutamyl-L-lysyl-D-alanyl-D-alanine + ADP + Phosphate + H+ in the cytosol. Udp-N-Acetylmuramoyl-L-Alanyl-D-Glutamyl-L-Lysine:Alanyl-D-Alanine Ligase (Adp-Forming) (EC 6.3.2.10), encoded by gvh:HMPREF9231_1087 or slac:SKTS_14590.
- Bactoprenyl diphosphate + H2O → Phosphate + 2 H+ + Undecaprenylphosphate in the cytosol. Undecaprenyl-diphosphate phosphohydrolase (EC 3.6.1.27), encoded by lje:BUE77_02575.
- UDPMurAc(oyl-L-Ala-D-gamma-Glu-L-Lys-D-Ala-D-Ala) + Undecaprenylphosphate ⇌ MurAc(oyl-L-Ala-D-gamma-Glu-L-Lys-D-Ala-D-Ala)-diphospho- undecaprenol + UMP in the cytosol. Udpmurac(Oyl-L-Ala-D-Gamma-Glu-L-Lys-D-Ala-D-Ala):Undecaprenyl-Phosphate Phospho-N-Acetylmuramoyl-Pentapeptide-Transferase (EC 2.7.8.13), encoded by gvh:HMPREF9231_1086.
- Undecaprenylphosphate + UDP-N-acetylmuramoyl-L-alanyl-D-glutamyl-6-carboxy-L-lysyl-D-alanyl- D-alanine ⇌ Undecaprenyl-diphospho-N-acetylmuramoyl-L-alanyl-D-glutamyl-meso-2-6-diaminopimeloyl-D-alanyl-D-alanine + UMP in the cytosol. Udp-N-Acetylmuramoyl-L-Alanyl-Gamma-D-Glutamyl-Meso-2,6-Diaminopimeloyl-D-Alanyl-D-Alanine:Undecaprenyl-Phosphate Phospho-N-Acetylmuramoyl-Pentapeptide-Transferase (EC 2.7.8.13), encoded by gvh:HMPREF9231_1086.
- Undecaprenyl-diphospho-N-acetylmuramoyl-L-alanyl-D-glutamyl-meso-2-6-diaminopimeloyl-D-alanyl-D-alanine + UDP-N-acetylglucosamine ⇌ Undecaprenyl-diphospho-N-acetylmuramoyl--N-acetylglucosamine-L-ala-D-glu-meso-2-6-diaminopimeloyl-D-ala-D-ala + UDP in the cytosol. Udp-N-Acetyl-D-Glucosamine:Undecaprenyl-Diphospho-N-Acetylmuramoyl-L-Alanyl-Gamma-D-Glutamyl-Meso-2,6-Diaminopimeloyl-D-Alanyl-D-Alanine 4-Beta-N-Acetylglucosaminlytransferase (EC 2.4.1.227), encoded by lxy:O159_16300 or gvh:HMPREF9231_1083.
- UDP-N-acetylglucosamine + MurAc(oyl-L-Ala-D-gamma-Glu-L-Lys-D-Ala-D-Ala)-diphospho- undecaprenol ⇌ Undecaprenyl-diphospho-N-acetylmuramoyl-(N-acetylglucosamine)-L-alanyl-gamma-D-glutamyl-L-lysyl-D-alanyl-D-alanine + UDP in the cytosol. Udp-N-Acetyl-D-Glucosamine:N-Acetyl-Alpha-D-Muramyl(Oyl-L-Ala-Gamma-D-Glu-L-Lys-D-Ala-D-Ala)-Diphosphoundecaprenol 4-Beta-N-Acetylglucosaminlytransferase (EC 2.4.1.227), encoded by lxy:O159_16300 or gvh:HMPREF9231_1083.
- ATP + L-Lysine + UDP-N-acetylmuramoyl-L-alanyl-D-glutamate → UDP-N-acetylmuramoyl-L-alanyl-gamma-D-glutamyl-L-lysine + ADP + Phosphate + H+ in the cytosol. UDP-N-acetylmuramoyl-L-alanyl-D-glutamate:L-lysine ligase (EC 6.3.2.7), no gene assigned.
- ATP + Ala-Ala + UDP-N-acetylmuramoyl-L-alanyl-gamma-D-glutamyl-L-lysine → UDPMurAc(oyl-L-Ala-D-gamma-Glu-L-Lys-D-Ala-D-Ala) + ADP + Phosphate + H+ in the cytosol. UDP-N-acetylmuramoyl-L-alanyl-D-glutamyl-L-lysine:alanyl-D-alanine (EC 6.3.2.10), no gene assigned.